Organism: Bos taurus
Category: Metabolite Pathway / Metabolic
Propagated by homology from SMP0034233

## Reactions among these elements
1. Dihydroxyacetone phosphate + NADH => Glycerol 3-phosphate + NAD; catalyst: Glycerol-3-phosphate dehydrogenase [NAD(+)], cytoplasmic (GPD1)
2. Eicosanoyl-CoA + Glycerol 3-phosphate => Coenzyme A + LysoPA(20:0/0:0); catalyst: Glycerol-3-phosphate acyltransferase (GNPAT)
3. LysoPA(20:0/0:0) + Isoheptadecanoyl-CoA => Coenzyme A + PA(20:0/i-17:0); catalyst: 1-Acyl-sn-glycerol-3-phosphate acyltransferase (AGPAT1)
4. PA(20:0/i-17:0) + Water => DG(20:0/i-17:0/0:0) + Phosphate; catalyst: Phosphatidate phosphatase
5. DG(20:0/i-17:0/0:0) + Isotridecanoyl-CoA => TG(20:0/i-17:0/i-13:0) + Coenzyme A; catalyst: Diacylglycerol O-acyltransferase

## Proteins
Glycerol-3-phosphate dehydrogenase [NAD(+)], cytoplasmic (GPD1, Q5EA88)

## Metabolites
Coenzyme A; DG(20:0/i-17:0/0:0); Dihydroxyacetone phosphate; Eicosanoyl-CoA; Glycerol 3-phosphate; Hydrogen Ion; Isoheptadecanoyl-CoA; Isotridecanoyl-CoA; LysoPA(20:0/0:0); NAD; NADH; PA(20:0/i-17:0); Phosphate; TG(20:0/i-17:0/i-13:0); Water

## Description
A triglyceride (TG, triacylglycerol, TAG, or triacylglyceride) is an ester derived from glycerol and three fatty acids. Triglycerides are the main constituents of body fat in humans and other animals, as well as vegetable fat. They are also present in the blood to enable the bidirectional transference of adipose fat and blood glucose from the liver, and are a major component of human skin oils. (Wikipedia) De novo biosynthesis of triglycerides is also known as the phosphatidic acid pathway, and it is mainly associated with the liver and adipose tissue. All membrane-localized enzymes are coloured dark green in the image. First, dihydroxyacetone phosphate (or glycerone phosphate) from glycolysis is used by the cytosolic enzyme glycerol-3-phosphate dehydrogenase [NAD(+)] to synthesize sn-glycerol 3-phosphate. Second, the mitochondrial outer membrane enzyme glycerol-3-phosphate acyltransferase esterifies an acyl-group to the sn-1 position of sn-glycerol 3-phosphate to form 1-acyl-sn-glycerol 3-phosphate (lysophosphatidic acid or LPA). The next three steps are localized to the endoplasmic reticulum membrane. The enzyme 1-acyl-sn-glycerol-3-phosphate acyltransferase converts LPA into phosphatidic acid (1,2-diacyl-sn-glycerol 3-phosphate) by esterifying an acyl-group to the sn-2 position of the glycerol backbone. Next, magnesium-dependent phosphatidate phosphatase catalyzes the conversion of phosphatidic acid into diacylglycerol. Last, the enzyme diacylglycerol O-acyltransferase synthesizes triacylglycerol from diacylglycerol and a fatty acyl-CoA.

## References
PMID 16305752, PMID 16276094, PMID 11860120, PMID 19393038, PMID 11827942, PMID 12077321

Pathway: De Novo Triacylglycerol Biosynthesis TG(20:0/i-17:0/i-13:0) (SMP0159938, PW161607)